EMBL GEMs Fusobacterium necrophorum subsp funduliforme ATCC 51357: genome-scale metabolic model of Fusobacterium necrophorum subsp funduliforme ATCC 51357
Built automatically with CarveMe from the RefSeq genome (Machado et al. 2018, PMID 30192979).

The model has 1265 reactions, 1000 metabolites and 485 genes. Metabolites by compartment: cytosol 704, periplasm 158, extracellular space 138.
The model file names no subsystems; reactions are grouped by the subsystem or pathway that their identifiers have in BiGG, VMH, KEGG or MetaCyc, so a group may be only a fragment of its pathway.

Subsystems (reactions, genes):
- Exchange and demand reactions: 138, 0
- Glycerophospholipid metabolism: 133, 16
- Transport, Inner Membrane: 105, 41
- Cell Envelope Biosynthesis: 104, 30
- Cofactor and Prosthetic Group Biosynthesis: 90, 68
- Transport, Outer Membrane Porin: 67, 2
- Nucleotide Salvage Pathway: 63, 28
- Transport: 62, 68
- Alternate Carbon Metabolism: 53, 36
- Lipopolysaccharide Biosynthesis / Recycling: 45, 22
- Membrane Lipid Metabolism: 41, 16
- Transport, extracellular: 34, 18
- Inorganic Ion Transport and Metabolism: 22, 7
- Purine and Pyrimidine Biosynthesis: 21, 23
- Tyrosine, Tryptophan, and Phenylalanine Metabolism: 19, 13
- Glycolysis / Gluconeogenesis: 19, 26
- Arginine and proline metabolism: 16, 13
- Reactions with no subsystem: 14, 11
- Methionine Metabolism: 13, 9
- Murein Recycling: 11, 7
- Threonine and Lysine Metabolism: 10, 9
- Pyruvate metabolism: 9, 9
- Folate Metabolism: 8, 6
- Transport, Outer Membrane: 7, 2
- Cysteine Metabolism: 7, 6
- Alanine and Aspartate Metabolism: 7, 7
- Pentose phosphate pathway: 7, 6
- Aromatic Compounds Degradation, B Ketoadipate pathway: 6, 2
- Lipids: 6, 4
- Glycine and Serine Metabolism: 6, 7
- Energy Metabolism: 6, 7
- Histidine metabolism: 5, 5
- Central Metabolism: 5, 4
- Amino acids and related molecules: 5, 2
- Aromatic Compound degradation: 4, 1
- Valine, leucine and isoleucine degradation: 4, 2
- Glutamate metabolism: 4, 4
- Valine, leucine, and isoleucine metabolism: 4, 3
- Sulfur metabolism: 3, 0
- Carbohydrates and related molecules: 3, 1
- Oxidative Phosphorylation: 3, 4
- Citric Acid Cycle: 3, 6
- Glyoxylate and dicarboxylate metabolism: 3, 1
- Methylglyoxal Metabolism: 3, 4
- Fatty acid synthesis: 3, 2
- Murein Biosynthesis: 3, 3
- Butanoate metabolism: 2, 1
- Fatty Acid Degradation: 2, 2
- ATP-driven transport: 2, 8
- Pyrimidine metabolism: 2, 2
- Folate biosynthesis: 2, 2
- Riboflavin metabolism: 2, 2
- Lysine metabolism: 2, 1
- Polyprenyl Metabolism: 2, 1
- Nitrite metabolism: 2, 2
- Glycine, serine, alanine, and threonine metabolism: 2, 2
- Anaplerotic Reactions: 2, 1
- Vitamins and Cofactor Biosynthesis: 2, 2
- Redox Metabolism: 2, 1
- Biomass and maintenance functions: 2, 3
- Amino Acid Metabolism: 2, 1
- Gluconeogenesis: 2, 1
- Fatty Acid Metabolism: 2, 0
- Benzoate degradation: 1, 1
- Propanoate metabolism: 1, 0
- Nucleotide Metabolism: 1, 1
- Nucleotides: 1, 1
- Thiamine metabolism: 1, 1
- IMP Biosynthesis: 1, 1
- 1 2 Propanediol Catabolism: 1, 1
- Glycerolipid metabolism: 1, 1
- Galactose metabolism: 1, 1
- Glyoxylate Metabolism: 1, 0
- Glutathione metabolism: 1, 1
- Fatty acid elongation: 1, 2
- Starch and sucrose metabolism: 1, 1
- Photosynthesis: 1, 1
- Wood Ljungadhl Pathway: 1, 0
- Nicotinate and nicotinamide metabolism: 1, 1
- Nitrate Reduction Pathway: 1, 0
- Photorespiration/Glyoxylate Degredation: 1, 1
- TCA cycle: 1, 1
- NAD Metabolism: 1, 1
- Fructose and mannose metabolism: 1, 0
- Secondary transporters: 1, 1
- Oxidoreduction of electron transfer metabolites: 1, 0
- SUCC transport: 1, 1
- Phosphate and sulfur: 1, 0
- Lipopolysaccharide biosynthesis: 1, 1
- Tryptophan metabolism: 1, 3

Biomass reaction Biomass reaction: 0.000215957 10-Formyltetrahydrofolate + 0.497466 L-Alanine + 0.000215957 S-Adenosyl-L-methionine + 0.286451 L-Arginine + 0.233442 L-Asparagine + 0.233442 L-Aspartate + 52.4155 ATP + 0.00504062 Calcium + 0.00504062 Chloride + 0.000557809 Coenzyme A + 9.68419e-05 Co2+ + 0.129292 CTP + 0.000686609 Cu2+ + 0.0886878 L-Cysteine + 0.0253397 DATP + 0.0261638 DCTP + 0.0261638 DGTP + 0.0253397 DTTP + 0.000215957 Flavin adenine dinucleotide oxidized + 0.00650293 Fe2+ + 0.00756142 Fe3+ + 0.254849 L-Glutamine + 0.254849 L-Glutamate + 0.59329 Glycine + 0.208303 GTP + 47.0666 H2O + 0.0917461 L-Histidine + 0.281354 L-Isoleucine + 0.189029 Potassium + 0.436303 L-Leucine + 0.332324 L-Lysine + 0.148832 L-Methionine + 0.00840103 Magnesium + 0.000215957 5,10-Methylenetetrahydrofolate + 0.000669178 Mn2+ + 9.68419e-05 Menaquinol 8 + 0.00177318 Nicotinamide adenine dinucleotide + 0.000432883 Nicotinamide adenine dinucleotide phosphate + 0.179414 L-Phenylalanine + 0.214074 L-Proline + 0.000215957 Pyridoxal 5'-phosphate + 0.000215957 Riboflavin + 0.208977 L-Serine + 0.004201 Sulfate + 0.000215957 5,6,7,8-Tetrahydrofolate + 0.000215957 Thiamine diphosphate + 0.245675 L-Threonine + 0.0550478 L-Tryptophan + 0.133541 L-Tyrosine + 0.0968419 Undecaprenyl-diphospho-N-acetylmuramoyl-(N-acetylglucosamine)-L-ala-D-glu-meso-2,6-diaminopimeloyl-D-ala-D-ala + 0.139553 UTP + 0.409798 L-Valine + 0.000330231 Zinc => 52.2462 ADP + 52.2462 H+ + 52.242 Phosphate + 0.749462 Diphosphate